A KEGG organism pathway
Organism: Shewanella sp. Arc9-LZ (Prokaryotes > Bacteria > other Gammaproteobacteria > Shewanella)
Genes are placed on KEGG's reference pathway by orthology. The organism may not use every step.

Reaction sequence 1
(1) Phosphoenolpyruvate + D-Erythrose 4-phosphate => 2-Dehydro-3-deoxy-D-arabino-heptonate 7-phosphate. Phosphoenolpyruvate + D-Erythrose 4-phosphate + H2O <=> 2-Dehydro-3-deoxy-D-arabino-heptonate 7-phosphate + Orthophosphate (R01826, EC 2.5.1.54). Catalysed by 3-deoxy-7-phosphoheptulonate synthase: GUY17_12220, GUY17_15630, aroG (GUY17_17215).
(2) 2-Dehydro-3-deoxy-D-arabino-heptonate 7-phosphate => 3-Dehydroquinate. 2-Dehydro-3-deoxy-D-arabino-heptonate 7-phosphate <=> 3-Dehydroquinate + Orthophosphate (R03083, EC 4.2.3.4). Catalysed by 3-dehydroquinate synthase: aroB (GUY17_01980).
(3) 3-Dehydroquinate <=> 3-Dehydroshikimate. 3-Dehydroquinate <=> 3-Dehydroshikimate + H2O (R03084, EC 4.2.1.10). Catalysed by 3-dehydroquinate dehydratase II: aroQ (GUY17_18580).
(4) 3-Dehydroshikimate <=> Shikimate. Shikimate + NADP+ <=> 3-Dehydroshikimate + NADPH + H+ (R02413, EC 1.1.1.25). Catalysed by shikimate dehydrogenase: aroE (GUY17_00170).
(5) Shikimate => Shikimate 3-phosphate. ATP + Shikimate <=> ADP + Shikimate 3-phosphate (R02412, EC 2.7.1.71). Catalysed by shikimate kinase: aroK (GUY17_01975).
(6) Shikimate 3-phosphate <=> 5-O-(1-Carboxyvinyl)-3-phosphoshikimate. Phosphoenolpyruvate + Shikimate 3-phosphate <=> Orthophosphate + 5-O-(1-Carboxyvinyl)-3-phosphoshikimate (R03460, EC 2.5.1.19). Catalysed by 3-phosphoshikimate 1-carboxyvinyltransferase: aroA (GUY17_11320).
(7) 5-O-(1-Carboxyvinyl)-3-phosphoshikimate => Chorismate. 5-O-(1-Carboxyvinyl)-3-phosphoshikimate <=> Chorismate + Orthophosphate (R01714, EC 4.2.3.5). Catalysed by chorismate synthase: aroC (GUY17_14255).

Reaction sequence 2
(1) Chorismate => Anthranilate. Chorismate + Ammonia <=> Anthranilate + Pyruvate + H2O (R00985, EC 4.1.3.27). Catalysed by anthranilate synthase component I: GUY17_13285; anthranilate synthase component II: GUY17_13290. Alternatively: Chorismate + L-Glutamine <=> Anthranilate + Pyruvate + L-Glutamate (R00986, EC 4.1.3.27). Catalysed by anthranilate synthase component I: GUY17_13285; anthranilate synthase component II: GUY17_13290.
(2) Anthranilate <=> N-(5-Phospho-D-ribosyl)anthranilate. N-(5-Phospho-D-ribosyl)anthranilate + Diphosphate <=> Anthranilate + 5-Phospho-alpha-D-ribose 1-diphosphate (R01073, EC 2.4.2.18). Catalysed by anthranilate phosphoribosyltransferase: trpD (GUY17_13295).
(3) N-(5-Phospho-D-ribosyl)anthranilate <=> 1-(2-Carboxyphenylamino)-1-deoxy-D-ribulose 5-phosphate (R03509, EC 5.3.1.24). Catalysed by indole-3-glycerol phosphate synthase / phosphoribosylanthranilate isomerase: trpCF (GUY17_13300).
(4) 1-(2-Carboxyphenylamino)-1-deoxy-D-ribulose 5-phosphate <=> Indoleglycerol phosphate. 1-(2-Carboxyphenylamino)-1-deoxy-D-ribulose 5-phosphate <=> Indoleglycerol phosphate + CO2 + H2O (R03508, EC 4.1.1.48). Catalysed by indole-3-glycerol phosphate synthase / phosphoribosylanthranilate isomerase: trpCF.
(5) Indoleglycerol phosphate <=> L-Tryptophan. L-Serine + Indoleglycerol phosphate <=> L-Tryptophan + D-Glyceraldehyde 3-phosphate + H2O (R02722, EC 4.2.1.20). Catalysed by tryptophan synthase alpha chain: trpA (GUY17_13310); tryptophan synthase beta chain: trpB (GUY17_13305).

Reaction sequence 3
(1) Chorismate <=> Prephenate (R01715, EC 5.4.99.5). Catalysed by chorismate mutase / prephenate dehydratase: GUY17_15615; chorismate mutase / prephenate dehydrogenase: tyrA (GUY17_15625).
(2) Prephenate => Phenylpyruvate. Prephenate <=> Phenylpyruvate + H2O + CO2 (R01373, EC 4.2.1.51). Catalysed by chorismate mutase / prephenate dehydratase: GUY17_15615.
(3) Phenylpyruvate <=> L-Phenylalanine. L-Phenylalanine + 2-Oxoglutarate <=> Phenylpyruvate + L-Glutamate (R00694, EC 2.6.1.1, 2.6.1.57, 2.6.1.9). Catalysed by aspartate aminotransferase: GUY17_11325; histidinol-phosphate aminotransferase: GUY17_08970; aromatic-amino-acid transaminase: GUY17_10640.

Reaction sequence 4
(1) Chorismate <=> Prephenate. Reaction R01715 (GUY17_15615, tyrA), as in step 1 of reaction sequence 3.
(2) Prephenate <=> 3-(4-Hydroxyphenyl)pyruvate. Prephenate + NAD+ <=> 3-(4-Hydroxyphenyl)pyruvate + CO2 + NADH + H+ (R01728, EC 1.3.1.12). Catalysed by chorismate mutase / prephenate dehydrogenase: tyrA.
(3) 3-(4-Hydroxyphenyl)pyruvate <=> L-Tyrosine. L-Tyrosine + 2-Oxoglutarate <=> 3-(4-Hydroxyphenyl)pyruvate + L-Glutamate (R00734, EC 2.6.1.1, 2.6.1.57, 2.6.1.9). Catalysed by aspartate aminotransferase: GUY17_11325; histidinol-phosphate aminotransferase: GUY17_08970; aromatic-amino-acid transaminase: GUY17_10640.

Further reactions
* Prephenate => L-Arogenate. Oxaloacetate + L-Arogenate <=> L-Aspartate + Prephenate (R01731, EC 2.6.1.57). Catalysed by aromatic-amino-acid transaminase: GUY17_10640.
* L-Arogenate => L-Phenylalanine. L-Arogenate <=> L-Phenylalanine + H2O + CO2 (R00691, EC 4.2.1.51). Catalysed by chorismate mutase / prephenate dehydratase: GUY17_15615.
* Indoleglycerol phosphate <=> Indole. Indoleglycerol phosphate <=> Indole + D-Glyceraldehyde 3-phosphate (R02340, EC 4.2.1.20). Catalysed by tryptophan synthase alpha chain: trpA; tryptophan synthase beta chain: trpB.
* Indole => L-Tryptophan. L-Serine + Indole <=> L-Tryptophan + H2O (R00674, EC 4.2.1.20). Catalysed by tryptophan synthase alpha chain: trpA; tryptophan synthase beta chain: trpB.
* L-Phenylalanine => L-Tyrosine. Tetrahydrobiopterin + L-Phenylalanine + Oxygen <=> Dihydrobiopterin + L-Tyrosine + H2O (R01795, EC 1.14.16.1). Catalysed by phenylalanine-4-hydroxylase: GUY17_13725.

This pathway is Phenylalanine, tyrosine and tryptophan biosynthesis - Shewanella sp. Arc9-LZ.
KEGG pathway shea00400
Class: Metabolism > Amino acid metabolism

Modules complete in this genome
* Shikimate pathway, phosphoenolpyruvate + erythrose-4P => chorismate (M00022)
* Tryptophan biosynthesis, chorismate => tryptophan (M00023)
* Phenylalanine biosynthesis, chorismate => phenylpyruvate => phenylalanine (M00024)
* Tyrosine biosynthesis, chorismate => HPP => tyrosine (M00025)
